aerobic respiration II (cytochrome c) (yeast) in an organism or community that the file does not name
Subsystem of C_beijerinckii_791 (DriesClose/Validation-PaRMMoSaHN), a genome-scale metabolic model of an organism or community that the file does not name. It holds 7 reactions and 12 genes.

1. NADH:ubiquinone oxidoreductase, EC 7.1.1.2, 1.6.5.3
   H+ + NADH + Q -> NAD + QH2  (cytosol)
   Genes: (HFBJIN_12790 and HFBJIN_15510 and HFBJIN_15515 and HFBJIN_15520 and HFBJIN_15540 and HFBJIN_20885) or HFBJIN_11105

2. fumarate reductase, EC 1.3.5.4
   Fumarate + Menaquinol 8 -> Succinate + Menaquinone 8  (cytosol)
   Genes: HFBJIN_04425 and (HFBJIN_10700 or HFBJIN_10705) and HFBJIN_19330 and HFBJIN_21305

3. fumarate reductase complex (i.e. FRD, involved in anaerobic respiration, repressed in aerobic respiration), EC 1.3.5.1
   Succinate + Ubiquinone-8 -> Fumarate + Ubiquinol-8  (cytosol)
   Genes: HFBJIN_04425

4. fumarate reductase, EC 1.3.5.4
   Fumarate + 2-Demethylmenaquinol 8 -> Succinate + 2-Demethylmenaquinone 8  (cytosol)
   Genes: HFBJIN_04425 and (HFBJIN_10700 or HFBJIN_10705) and HFBJIN_19330 and HFBJIN_21305

5. Succinic dehydrogenase, EC 1.3.5.1
   Succinate + Ubiquinone-6 -> Fumarate + Ubiquinol-6  (cytosol)
   Genes: HFBJIN_04425

6. succinate dehydrogenase (menaquinol 7:0 proton), EC 1.3.5.4
   Fumarate [cytosol] + mql7 [extracellular space] <-> Succinate [cytosol] + Menaquinone 7 [extracellular space]
   Genes: HFBJIN_04425 and (HFBJIN_10700 or HFBJIN_10705) and HFBJIN_19330 and HFBJIN_21305

7. succinate dehydrogenase (methylmenaquinol 7: 0proton), EC 1.3.5.4
   Fumarate [cytosol] + methymenaquinol 7 [extracellular space] -> Succinate [cytosol] + methylmenaquinone 7 [extracellular space]
   Genes: HFBJIN_04425 and (HFBJIN_10700 or HFBJIN_10705) and HFBJIN_19330 and HFBJIN_21305